Cardiolipin Biosynthesis CL(16:0/18:1(9Z)/18:3(9Z,12Z,15Z)/18:3(9Z,12Z,15Z)) (SMP0081045, PW082061)

Organism: Arabidopsis thaliana
Category: Metabolite Pathway / Metabolic

Summary:
Cardiolipin (CL) is an important component of the inner mitochondrial membrane, and it is essential for the optimal function of numerous enzymes that are involved in mitochondrial energy metabolism (Wikipedia). Cardiolipin biosynthesis occurs mainly in the mitochondria. All membrane-localized enzymes are coloured dark green in the image. First, dihydroxyacetone phosphate (or glycerone phosphate) from glycolysis is used by the chloroplastic enzyme glycerol-3-phosphate dehydrogenase [NAD(+)] to synthesize sn-glycerol 3-phosphate. Second, the mitochondrial enzyme glycerol-3-phosphate acyltransferase esterifies an acyl-group to the sn-1 position of sn-glycerol 3-phosphate to form 1-acyl-sn-glycerol 3-phosphate (lysophosphatidic acid or LPA). Third, the enzyme 1-acyl-sn-glycerol-3-phosphate acyltransferase converts LPA into phosphatidic acid (PA or 1,2-diacyl-sn-glycerol 3-phosphate) by esterifying an acyl-group to the sn-2 position of the glycerol backbone. PA is then transferred to the inner mitochondrial membrane to continue cardiolipin synthesis. Fourth, magnesium-dependent phosphatidate cytidylyltransferase catalyzes the conversion of PA into CDP-diacylglycerol. Fifth, CDP-diacylglycerol--glycerol-3-phosphate 3-phosphatidyltransferase synthesizes phosphatidylglycerophosphate (PGP). Sixth, phosphatidylglycerophosphatase and protein-tyrosine phosphatase dephosphorylates PGP to form phosphatidylglycerol (PG). Last, cardiolipin synthase catalyzes the synthesis of cardiolipin by transferring a phosphatidyl group from a second CDP-diacylglycerol to PG. It requires a divalent metal cation cofactor.

Reactions:
1. NADH + Dihydroxyacetone phosphate + Hydrogen Ion => NAD + Glycerol 3-phosphate; catalyst: Glycerol-3-phosphate dehydrogenase [NAD(+)], chloroplastic (DHAPRD)
2. Palmityl-CoA + Glycerol 3-phosphate => Coenzyme A + LPA(16:0/0:0); catalyst: glycerol-3-phosphate acyltransferase 1 (GPAT1)
3. Oleoyl-CoA + LPA(16:0/0:0) => Coenzyme A + PA(16:0/18:1(9Z)); catalyst: 1-acyl-sn-glycerol-3-phosphate acyltransferase 3 (LPAT3)
4. Transport: PA(16:0/18:1(9Z)) [Mitochondrial Outer Membrane] => PA(16:0/18:1(9Z)) [Mitochondrial Inner Membrane]
5. PA(16:0/18:1(9Z)) + Cytidine triphosphate => CDP-DG(16:0/18:1(9Z)) + Pyrophosphate; catalyst: Phosphatidate cytidylyltransferase 1 (CDS1); EC 2.7.7.41
6. CDP-DG(16:0/18:1(9Z)) + Glycerol 3-phosphate => Cytidine monophosphate + PGP(16:0/18:1(9Z)); catalyst: CDP-diacylglycerol--glycerol-3-phosphate 3-phosphatidyltransferase 1, chloroplastic (PGP1); EC 2.7.8.5
7. Water + PGP(16:0/18:1(9Z)) => PG(16:0/18:1(9Z)) + Phosphate; catalyst: Putative dual specificity protein phosphatase DSP8 (AT2G35680)
8. CDP-DG(18:3(9Z,12Z,15Z)/18:3(9Z,12Z,15Z)) + PG(16:0/18:1(9Z)) => Cytidine monophosphate + CL(16:0/18:1(9Z)/18:3(9Z,12Z,15Z)/18:3(9Z,12Z,15Z)); catalyst: Cardiolipin synthase (CMP-forming), mitochondrial (CLS)

Linked pathways:
Glycolysis via Dihydroxyacetone phosphate

Proteins:
Cardiolipin synthase (CMP-forming), mitochondrial (CLS, Q93YW7); Phosphatidate cytidylyltransferase 1 (CDS1, O04928); 1-acyl-sn-glycerol-3-phosphate acyltransferase 3 (LPAT3, Q9SYC8); Putative dual specificity protein phosphatase DSP8 (AT2G35680, Q9ZQP1); glycerol-3-phosphate acyltransferase 1 (GPAT1, Q9SHJ5); CDP-diacylglycerol--glycerol-3-phosphate 3-phosphatidyltransferase 1, chloroplastic (PGP1, O80952); Glycerol-3-phosphate dehydrogenase [NAD(+)] 1, chloroplastic (DHAPRD, Q9SCX9)

Metabolites:
CDP-DG(16:0/18:1(9Z)); CDP-DG(18:3(9Z,12Z,15Z)/18:3(9Z,12Z,15Z)); CL(16:0/18:1(9Z)/18:3(9Z,12Z,15Z)/18:3(9Z,12Z,15Z)); Coenzyme A; Cytidine monophosphate; Cytidine triphosphate; Dihydroxyacetone phosphate; Glycerol 3-phosphate; Hydrogen Ion; LPA(16:0/0:0); NAD; NADH; Oleoyl-CoA; PA(16:0/18:1(9Z)); PG(16:0/18:1(9Z)); PGP(16:0/18:1(9Z)); Palmityl-CoA; Phosphate; Pyrophosphate; Water

References:
PMID 22409430, PMID 22303259, PMID 9628582, PMID 27862469, PMID 14593172, PMID 12897259, PMID 11130712, PMID 14993207, PMID 9085581, PMID 12068104, PMID 10617197